2_gapfilling_blastp (AuReMe/MeneVal): stachyose degradation
Organism: an organism or community that the file does not name
6 reactions and 10 genes.

1. Alpha-galactosidase (RXN-11501)
   stachyose + H2O -> raffinose + α-D-galactopyranose  (cytosol)
   Genes: (c5124) or (c1174) or (c1920)

2. Galactokinase (GALACTOKIN-RXN)
   α-D-galactopyranose + ATP <-> H+ + α-D-galactose 1-phosphate + ADP  (cytosol)
   Genes: (c2570) or (c0833)

3. UDPglucose:alpha-D-galactose-1-phosphate uridylyltransferase (GALACTURIDYLYLTRANS-RXN)
   UDP-α-D-glucose + α-D-galactose 1-phosphate <-> UDP-α-D-galactose + α-D-glucopyranose 1-phosphate  (cytosol)
   Genes: c0834

4. UDP-glucose 4-epimerase (UDPGLUCEPIM-RXN)
   UDP-α-D-glucose <-> UDP-α-D-galactose  (cytosol)
   Genes: (c0835 and c2560) or (c2560) or (c0835)

5. Galactose-1-phosphate uridylyltransferase (UTPHEXPURIDYLYLTRANS-RXN)
   H+ + UTP + α-D-galactose 1-phosphate <-> UDP-α-D-galactose + diphosphate  (cytosol)
   Genes: c0834

6. UTP--glucose-1-phosphate uridylyltransferase (GLUC1PURIDYLTRANS-RXN)
   α-D-glucopyranose 1-phosphate + H+ + UTP <-> UDP-α-D-glucose + diphosphate  (cytosol)
   Genes: (c2567) or (c1700)

Genes: c2570, c0833, c0834, c2567, c1700, c5124, c1174, c1920, c0835, c2560